blankName (saracardoso/Metabolic_Models): Transport reactions (part 5 of 21)
Organism: Homo sapiens
4034 reactions and 586 genes.

632. MAR03950
   5,10-methylene-THF [cytosol] <=> 5,10-methylene-THF [mitochondria]

633. Transport by ABCa11 into Extracellular Space (MAR11809)
   5,10-methylene-THF [cytosol] + ATP [cytosol] + H2O [cytosol] => ADP [cytosol] + H+ [cytosol] + Pi [cytosol] + 5,10-methylene-THF [extracellular]
   Genes: ABCB4 or ABCC2 or ABCC1 or ABCC5 or ABCG2 or ABCC11 or ABCC4
   Evidence: PMID 21568705 Closed in the default model.

634. Transport by Pcet into Extracellular Space (MAR11787)
   H+ [extracellular] + 5,10-methylene-THF [extracellular] => 5,10-methylene-THF [cytosol] + H+ [cytosol]
   Genes: SLC46A1
   Evidence: PMID 24653705, 23609145 Closed in the default model.

635. Transport by Folr into Extracellular Space (MAR11800), EC 3.6.3.44
   5,10-methylene-THF [extracellular] => 5,10-methylene-THF [cytosol]
   Genes: FOLR1 or FOLR3 or FOLR2
   Evidence: PMID 21568705 Closed in the default model.

636. Tetrahydrofolate Transport via Anion Antiport (MAR01780)
   H2O [cytosol] + THF [extracellular] <=> H2O [extracellular] + THF [cytosol]
   Genes: SLC19A1
   Evidence: PMID 11375437, 14770311

637. MAR03952
   THF [cytosol] => THF [mitochondria] Closed in the default model.

638. MAR08134
   THF [cytosol] <=> THF [lysosome]

639. MAR06524
   chloride [extracellular] + Na+ [extracellular] => chloride [cytosol] + Na+ [cytosol]
   Genes: SLC12A3 Closed in the default model.

640. MAR06525
   chloride [extracellular] + HCO3- [cytosol] => chloride [cytosol] + HCO3- [extracellular]
   Genes: SLC4A1 or CELSR3 or SLC26A4 or SLC26A3 or SLC4A9 or SLC4A3 or SLC4A2 Closed in the default model.

641. MAR06526
   2 chloride [extracellular] + Na+ [extracellular] + NH4+ [extracellular] => 2 chloride [cytosol] + Na+ [cytosol] + NH4+ [cytosol]
   Genes: SLC12A2 or SLC12A1

642. MAR06527
   chloride [extracellular] + NH4+ [extracellular] => chloride [cytosol] + NH4+ [cytosol]
   Genes: SLC12A7 or SLC12A4 or SLC12A6 Closed in the default model.

643. MAR06532
   2 chloride [extracellular] + HCO3- [cytosol] => 2 chloride [cytosol] + HCO3- [extracellular]
   Genes: SLC4A8 or SLC4A10 or SLC26A6 Closed in the default model.

644. MAR06534
   chloride [extracellular] + 2 HCO3- [cytosol] => chloride [cytosol] + 2 HCO3- [extracellular]
   Genes: SLC26A8 or SLC26A7 or SLC26A2 or SLC26A9 Closed in the default model.

645. MAR08670
   2 chloride [extracellular] + formate [cytosol] => 2 chloride [cytosol] + formate [extracellular]
   Genes: SLC26A6

646. MAR08671
   chloride [extracellular] + 2 iodide [cytosol] => chloride [cytosol] + 2 iodide [extracellular]
   Genes: SLC26A4 Closed in the default model.

647. MAR06989
   iodide [extracellular] + Na+ [extracellular] => iodide [cytosol] + Na+ [cytosol]
   Genes: SLC5A5

648. MAR07739
   iodide [cytosol] => iodide [extracellular]
   Genes: SLC5A8 Closed in the default model.

649. MAR08924
   iodide [extracellular] + 2 Na+ [extracellular] => iodide [cytosol] + 2 Na+ [cytosol]
   Genes: SLC5A5 Closed in the default model.

650. MAR06990
   iodide [cytosol] => iodide [endoplasmic reticulum] Closed in the default model.

651. MAR09591
   alanine [extracellular] + chloride [extracellular] + 2 Na+ [extracellular] => alanine [cytosol] + chloride [cytosol] + 2 Na+ [cytosol]
   Genes: SLC6A9 or SLC6A14 Closed in the default model.

652. MAR05458
   alanine [cytosol] + glycine [extracellular] <=> alanine [extracellular] + glycine [cytosol]
   Genes: SLC7A5 or SLC7A10 or SLC3A2
   Evidence: PMID 14770309, 14770310

653. MAR05077
   alanine [extracellular] => alanine [cytosol]
   Genes: (SLC7A8 and SLC3A2) or SLC7A2 or SLC7A5 or SLC36A1 or SLC7A10 or SLC7A1 or SLC43A1 or SLC7A7 or SLC7A3 or SLC43A2
   Evidence: PMID 12930836, 16288981, 911815, 10049700, 10574970, 11389679, 11557028, 11564694, 12824232, 14574404 Closed in the default model.

654. MAR05473
   alanine [cytosol] + glutamine [extracellular] <=> alanine [extracellular] + glutamine [cytosol]
   Genes: SLC7A5 or SLC7A10 or SLC3A2
   Evidence: PMID 14770309, 14770310

655. MAR05305
   alanine [extracellular] + Na+ [extracellular] => alanine [cytosol] + Na+ [cytosol]
   Genes: SLC7A2 or SLC6A15 or SLC1A5 or SLC38A1 or SLC1A4 or SLC38A2 or SLC38A4 or SLC7A1 or SLC7A3 or SLC6A19 or SLC6A14
   Evidence: PMID 12845534, 10823827, 11452978, 15632147 Closed in the default model.

656. MAR05474
   alanine [cytosol] + serine [extracellular] <=> alanine [extracellular] + serine [cytosol]
   Genes: SLC7A5
   Evidence: PMID 14770309, 14770310

657. MAR05307
   alanine [extracellular] + H+ [cytosol] + 2 Na+ [extracellular] => alanine [cytosol] + H+ [extracellular] + 2 Na+ [cytosol]
   Genes: SLC38A5 or SLC38A3 Closed in the default model.

658. MAR05475
   alanine [cytosol] + methionine [extracellular] <=> alanine [extracellular] + methionine [cytosol]
   Genes: SLC7A5
   Evidence: PMID 14770309, 14770310

659. MAR05476
   alanine [cytosol] + tryptophan [extracellular] <=> alanine [extracellular] + tryptophan [cytosol]
   Genes: SLC7A5
   Evidence: PMID 14770309, 14770310

660. MAR05477
   alanine [cytosol] + phenylalanine [extracellular] <=> alanine [extracellular] + phenylalanine [cytosol]
   Genes: SLC7A5
   Evidence: PMID 14770309, 14770310

661. MAR05478
   alanine [cytosol] + tyrosine [extracellular] <=> alanine [extracellular] + tyrosine [cytosol]
   Genes: SLC7A5
   Evidence: PMID 14770309, 14770310

662. MAR05479
   alanine [cytosol] + cysteine [extracellular] <=> alanine [extracellular] + cysteine [cytosol]
   Genes: SLC7A5
   Evidence: PMID 14770309, 14770310

663. MAR05480
   alanine [cytosol] + leucine [extracellular] <=> alanine [extracellular] + leucine [cytosol]
   Genes: SLC7A5
   Evidence: PMID 14770309, 14770310

664. MAR05481
   alanine [cytosol] + proline [extracellular] <=> alanine [extracellular] + proline [cytosol]
   Genes: SLC7A5
   Evidence: PMID 14770309, 14770310

665. MAR05482
   alanine [cytosol] + asparagine [extracellular] <=> alanine [extracellular] + asparagine [cytosol]
   Genes: SLC7A5
   Evidence: PMID 14770309, 14770310

666. MAR05483
   alanine [cytosol] + valine [extracellular] <=> alanine [extracellular] + valine [cytosol]
   Genes: SLC7A5
   Evidence: PMID 14770309, 14770310

667. MAR05484
   alanine [cytosol] + threonine [extracellular] <=> alanine [extracellular] + threonine [cytosol]
   Genes: SLC7A5
   Evidence: PMID 14770309, 14770310

668. MAR05485
   alanine [cytosol] + homoserine [extracellular] <=> alanine [extracellular] + homoserine [cytosol]
   Genes: SLC7A5
   Evidence: PMID 14770309, 14770310

669. MAR05486
   alanine [cytosol] + isoleucine [extracellular] <=> alanine [extracellular] + isoleucine [cytosol]
   Genes: SLC7A5
   Evidence: PMID 14770309, 14770310

670. MAR05602
   alanine [extracellular] + glycine [cytosol] + Na+ [extracellular] => alanine [cytosol] + glycine [extracellular] + Na+ [cytosol]
   Genes: SLC7A6 or SLC7A5
   Evidence: PMID 14770309, 14770310

671. MAR05587
   alanine [cytosol] + glycine [extracellular] + Na+ [extracellular] => alanine [extracellular] + glycine [cytosol] + Na+ [cytosol]
   Genes: SLC7A6 or SLC7A5
   Evidence: PMID 14770309, 14770310

672. MAR05603
   alanine [extracellular] + glutamine [cytosol] + Na+ [extracellular] => alanine [cytosol] + glutamine [extracellular] + Na+ [cytosol]
   Genes: SLC7A6 or SLC1A5
   Evidence: PMID 14770309, 14770310

673. MAR05618
   alanine [cytosol] + glutamine [extracellular] + Na+ [extracellular] => alanine [extracellular] + glutamine [cytosol] + Na+ [cytosol]
   Genes: SLC7A6 or SLC1A5
   Evidence: PMID 14770309, 14770310

674. MAR05604
   alanine [extracellular] + Na+ [extracellular] + serine [cytosol] => alanine [cytosol] + Na+ [cytosol] + serine [extracellular]
   Genes: SLC7A6 or SLC1A5 or SLC1A4
   Evidence: PMID 14770309, 14770310

675. MAR05633
   alanine [cytosol] + Na+ [extracellular] + serine [extracellular] => alanine [extracellular] + Na+ [cytosol] + serine [cytosol]
   Genes: SLC7A6 or SLC1A5 or SLC1A4
   Evidence: PMID 14770309, 14770310

676. MAR05605
   alanine [extracellular] + methionine [cytosol] + Na+ [extracellular] => alanine [cytosol] + methionine [extracellular] + Na+ [cytosol]
   Genes: SLC7A6 or SLC7A5
   Evidence: PMID 14770309, 14770310

677. MAR05648
   alanine [cytosol] + methionine [extracellular] + Na+ [extracellular] => alanine [extracellular] + methionine [cytosol] + Na+ [cytosol]
   Genes: SLC7A6 or SLC7A5
   Evidence: PMID 14770309, 14770310

678. MAR05606
   alanine [extracellular] + Na+ [extracellular] + tryptophan [cytosol] => alanine [cytosol] + Na+ [cytosol] + tryptophan [extracellular]
   Genes: SLC7A6 or SLC7A5
   Evidence: PMID 14770309, 14770310

679. MAR05663
   alanine [cytosol] + Na+ [extracellular] + tryptophan [extracellular] => alanine [extracellular] + Na+ [cytosol] + tryptophan [cytosol]
   Genes: SLC7A6 or SLC7A5
   Evidence: PMID 14770309, 14770310

680. MAR05607
   alanine [extracellular] + Na+ [extracellular] + phenylalanine [cytosol] => alanine [cytosol] + Na+ [cytosol] + phenylalanine [extracellular]
   Genes: SLC7A6 or SLC7A5
   Evidence: PMID 14770309, 14770310

681. MAR05678
   alanine [cytosol] + Na+ [extracellular] + phenylalanine [extracellular] => alanine [extracellular] + Na+ [cytosol] + phenylalanine [cytosol]
   Genes: SLC7A6
   Evidence: PMID 14770309, 14770310

682. MAR05608
   alanine [extracellular] + Na+ [extracellular] + tyrosine [cytosol] => alanine [cytosol] + Na+ [cytosol] + tyrosine [extracellular]
   Genes: SLC7A6 or SLC7A5
   Evidence: PMID 14770309, 14770310

683. MAR05693
   alanine [cytosol] + Na+ [extracellular] + tyrosine [extracellular] => alanine [extracellular] + Na+ [cytosol] + tyrosine [cytosol]
   Genes: SLC7A6
   Evidence: PMID 14770309, 14770310

684. MAR05609
   alanine [extracellular] + cysteine [cytosol] + Na+ [extracellular] => alanine [cytosol] + cysteine [extracellular] + Na+ [cytosol]
   Genes: SLC7A6 or SLC1A5 or SLC1A4
   Evidence: PMID 14770309, 14770310

685. MAR05708
   alanine [cytosol] + cysteine [extracellular] + Na+ [extracellular] => alanine [extracellular] + cysteine [cytosol] + Na+ [cytosol]
   Genes: SLC7A6 or SLC1A5 or SLC1A4
   Evidence: PMID 14770309, 14770310

686. MAR05610
   alanine [extracellular] + leucine [cytosol] + Na+ [extracellular] => alanine [cytosol] + leucine [extracellular] + Na+ [cytosol]
   Genes: SLC7A6 or SLC7A5
   Evidence: PMID 14770309, 14770310

687. MAR05723
   alanine [cytosol] + leucine [extracellular] + Na+ [extracellular] => alanine [extracellular] + leucine [cytosol] + Na+ [cytosol]
   Genes: SLC7A6
   Evidence: PMID 14770309, 14770310

688. MAR05611
   alanine [extracellular] + Na+ [extracellular] + proline [cytosol] => alanine [cytosol] + Na+ [cytosol] + proline [extracellular]
   Genes: SLC7A6 or SLC7A5
   Evidence: PMID 14770309, 14770310

689. MAR05738
   alanine [cytosol] + Na+ [extracellular] + proline [extracellular] => alanine [extracellular] + Na+ [cytosol] + proline [cytosol]
   Genes: SLC7A6
   Evidence: PMID 14770309, 14770310

690. MAR05612
   alanine [extracellular] + asparagine [cytosol] + Na+ [extracellular] => alanine [cytosol] + asparagine [extracellular] + Na+ [cytosol]
   Genes: SLC7A6 or SLC1A5
   Evidence: PMID 14770309, 14770310

691. MAR05753
   alanine [cytosol] + asparagine [extracellular] + Na+ [extracellular] => alanine [extracellular] + asparagine [cytosol] + Na+ [cytosol]
   Genes: SLC7A6 or SLC1A5
   Evidence: PMID 14770309, 14770310

692. MAR05613
   alanine [extracellular] + Na+ [extracellular] + valine [cytosol] => alanine [cytosol] + Na+ [cytosol] + valine [extracellular]
   Genes: SLC7A6 or SLC7A5
   Evidence: PMID 14770309, 14770310

693. MAR05768
   alanine [cytosol] + Na+ [extracellular] + valine [extracellular] => alanine [extracellular] + Na+ [cytosol] + valine [cytosol]
   Genes: SLC7A6
   Evidence: PMID 14770309, 14770310

694. MAR05614
   alanine [extracellular] + Na+ [extracellular] + threonine [cytosol] => alanine [cytosol] + Na+ [cytosol] + threonine [extracellular]
   Genes: SLC7A6 or SLC1A5 or SLC1A4
   Evidence: PMID 14770309, 14770310

695. MAR05783
   alanine [cytosol] + Na+ [extracellular] + threonine [extracellular] => alanine [extracellular] + Na+ [cytosol] + threonine [cytosol]
   Genes: SLC7A6 or SLC1A5 or SLC1A4
   Evidence: PMID 14770309, 14770310

696. MAR05615
   alanine [extracellular] + homoserine [cytosol] + Na+ [extracellular] => alanine [cytosol] + homoserine [extracellular] + Na+ [cytosol]
   Genes: SLC7A6 or SLC7A5
   Evidence: PMID 14770309, 14770310

697. MAR05798
   alanine [cytosol] + homoserine [extracellular] + Na+ [extracellular] => alanine [extracellular] + homoserine [cytosol] + Na+ [cytosol]
   Genes: SLC7A6
   Evidence: PMID 14770309, 14770310

698. MAR05616
   alanine [extracellular] + isoleucine [cytosol] + Na+ [extracellular] => alanine [cytosol] + isoleucine [extracellular] + Na+ [cytosol]
   Genes: SLC7A6 or SLC7A5
   Evidence: PMID 14770309, 14770310

699. MAR05813
   alanine [cytosol] + isoleucine [extracellular] + Na+ [extracellular] => alanine [extracellular] + isoleucine [cytosol] + Na+ [cytosol]
   Genes: SLC7A6
   Evidence: PMID 14770309, 14770310

700. MAR05832
   alanine [extracellular] + lysine [cytosol] + Na+ [extracellular] => alanine [cytosol] + lysine [extracellular] + Na+ [cytosol]
   Genes: SLC7A6
   Evidence: PMID 14770309, 14770310

701. MAR05908
   alanine [cytosol] + lysine [extracellular] => alanine [extracellular] + lysine [cytosol]
   Genes: SLC7A9 and SLC7A6 and SLC3A1
   Evidence: PMID 14770309, 14770310

702. MAR05833
   alanine [extracellular] + arginine [cytosol] + Na+ [extracellular] => alanine [cytosol] + arginine [extracellular] + Na+ [cytosol]
   Genes: SLC7A6
   Evidence: PMID 14770309, 14770310

703. MAR05924
   alanine [cytosol] + arginine [extracellular] => alanine [extracellular] + arginine [cytosol]
   Genes: SLC7A9 and SLC7A6 and SLC3A1
   Evidence: PMID 14770309, 14770310

704. MAR05834
   alanine [extracellular] + Na+ [extracellular] + ornithine [cytosol] => alanine [cytosol] + Na+ [cytosol] + ornithine [extracellular]
   Genes: SLC7A6
   Evidence: PMID 14770309, 14770310

705. MAR05940
   alanine [cytosol] + ornithine [extracellular] => alanine [extracellular] + ornithine [cytosol]
   Genes: SLC7A9 and SLC7A6 and SLC3A1
   Evidence: PMID 14770309, 14770310

706. MAR05835
   alanine [extracellular] + histidine [cytosol] + Na+ [extracellular] => alanine [cytosol] + histidine [extracellular] + Na+ [cytosol]
   Genes: SLC7A6
   Evidence: PMID 14770309, 14770310

707. MAR05956
   alanine [cytosol] + histidine [extracellular] => alanine [extracellular] + histidine [cytosol]
   Genes: SLC7A9 and SLC7A6 and SLC3A1
   Evidence: PMID 14770309, 14770310

708. MAR05836
   alanine [extracellular] + citrulline [cytosol] + Na+ [extracellular] => alanine [cytosol] + citrulline [extracellular] + Na+ [cytosol]
   Genes: SLC7A6
   Evidence: PMID 14770309, 14770310

709. MAR05972
   alanine [cytosol] + citrulline [extracellular] => alanine [extracellular] + citrulline [cytosol]
   Genes: SLC7A9 and SLC7A6 and SLC3A1
   Evidence: PMID 14770309, 14770310

710. MAR06372
   alanine [extracellular] + H+ [extracellular] => alanine [cytosol] + H+ [cytosol]
   Genes: SLC36A1 or SLC36A4 or SLC36A3 or SLC36A2
   Evidence: PMID 12748860 Closed in the default model.

711. MAR05113
   alanine [cytosol] => alanine [mitochondria]
   Genes: SFXN1
   Evidence: PMID 30442778

712. MAR04790
   alanine [cytosol] <=> alanine [peroxisome]

713. L-Alanine Reversible Transport via Proton Symport, Lysosomal (MAR00066)
   alanine [lysosome] + H+ [lysosome] <=> alanine [cytosol] + H+ [cytosol]
   Genes: SLC36A1
   Evidence: PMID 11390972, 11959859

714. Transport of L-Cystine in Exchange of L-Alanine by B0, +At Transporter (MAR06891)
   alanine [cytosol] + cystine [extracellular] => alanine [extracellular] + cystine [cytosol]
   Genes: SLC7A9 and SLC3A1
   Evidence: PMID 10958334, 19184091, 18195088, 11546643 Closed in the default model.

715. MAR09605
   alanine [extracellular] + H+ [cytosol] + Na+ [extracellular] => alanine [cytosol] + H+ [extracellular] + Na+ [cytosol]
   Genes: SLC38A5

716. Transport of Alanine by Y+Lat1 Or Y+Lat2 with Symporter of H (MAR06863)
   alanine [extracellular] + arginine [cytosol] + H+ [extracellular] => alanine [cytosol] + arginine [extracellular] + H+ [cytosol]
   Genes: (SLC7A6 and SLC3A2) or (SLC7A7 and SLC3A2)
   Evidence: PMID 11546643, 18195088

717. MAR05068
   arginine [extracellular] => arginine [cytosol]
   Genes: SLC7A2 or SLC38A4 or SLC7A1 or SLC7A3
   Evidence: PMID 17466261, 7718542, 10049700, 10072483, 10391915, 10574970, 11004451, 11311135, 11389679, 11557028, 11564694, 11742812, 11827462, 12117417, 12824232, 14574404, 14770310, 7690540, 9751058, 9759917, 12883891, 16288981, 1904693, 4424190, 6432599, 9868191, 15465786, 16082501 Closed in the default model.

718. MAR05578
   arginine [cytosol] + lysine [extracellular] <=> arginine [extracellular] + lysine [cytosol]
   Genes: SLC7A6 or SLC7A5 or SLC3A2
   Evidence: PMID 14770309, 14770310

719. MAR05582
   arginine [cytosol] + ornithine [extracellular] <=> arginine [extracellular] + ornithine [cytosol]
   Genes: SLC7A6 or SLC7A5
   Evidence: PMID 14770309, 14770310

720. MAR05583
   arginine [cytosol] + histidine [extracellular] <=> arginine [extracellular] + histidine [cytosol]
   Genes: SLC7A6 or SLC7A5
   Evidence: PMID 14770309, 14770310

721. MAR05584
   arginine [cytosol] + citrulline [extracellular] <=> arginine [extracellular] + citrulline [cytosol]
   Genes: SLC7A6 or SLC7A5
   Evidence: PMID 14770309, 14770310

722. MAR05923
   arginine [extracellular] + glycine [cytosol] => arginine [cytosol] + glycine [extracellular]
   Genes: SLC7A9 and SLC7A6 and SLC3A1
   Evidence: PMID 14770309, 14770310

723. MAR05828
   arginine [cytosol] + glycine [extracellular] + Na+ [extracellular] => arginine [extracellular] + glycine [cytosol] + Na+ [cytosol]
   Genes: SLC7A6
   Evidence: PMID 14770309, 14770310

724. MAR05925
   arginine [extracellular] + glutamine [cytosol] => arginine [cytosol] + glutamine [extracellular]
   Genes: SLC7A9 and SLC7A6 and SLC3A1
   Evidence: PMID 14770309, 14770310

725. MAR05838
   arginine [cytosol] + glutamine [extracellular] + Na+ [extracellular] => arginine [extracellular] + glutamine [cytosol] + Na+ [cytosol]
   Genes: SLC7A6
   Evidence: PMID 14770309, 14770310

726. MAR05926
   arginine [extracellular] + serine [cytosol] => arginine [cytosol] + serine [extracellular]
   Genes: SLC7A9 and SLC7A6 and SLC3A1
   Evidence: PMID 14770309, 14770310

727. MAR05843
   arginine [cytosol] + Na+ [extracellular] + serine [extracellular] => arginine [extracellular] + Na+ [cytosol] + serine [cytosol]
   Genes: SLC7A6
   Evidence: PMID 14770309, 14770310

728. MAR05927
   arginine [extracellular] + methionine [cytosol] => arginine [cytosol] + methionine [extracellular]
   Genes: SLC7A9 and SLC7A6 and SLC3A1
   Evidence: PMID 14770309, 14770310

729. MAR05848
   arginine [cytosol] + methionine [extracellular] + Na+ [extracellular] => arginine [extracellular] + methionine [cytosol] + Na+ [cytosol]
   Genes: SLC7A6
   Evidence: PMID 14770309, 14770310

730. MAR05928
   arginine [extracellular] + tryptophan [cytosol] => arginine [cytosol] + tryptophan [extracellular]
   Genes: SLC7A9 and SLC7A6 and SLC3A1
   Evidence: PMID 14770309, 14770310

731. MAR05853
   arginine [cytosol] + Na+ [extracellular] + tryptophan [extracellular] => arginine [extracellular] + Na+ [cytosol] + tryptophan [cytosol]
   Genes: SLC7A6
   Evidence: PMID 14770309, 14770310

732. MAR05929
   arginine [extracellular] + phenylalanine [cytosol] => arginine [cytosol] + phenylalanine [extracellular]
   Genes: SLC7A9 and SLC7A6 and SLC3A1
   Evidence: PMID 14770309, 14770310

733. MAR05858
   arginine [cytosol] + Na+ [extracellular] + phenylalanine [extracellular] => arginine [extracellular] + Na+ [cytosol] + phenylalanine [cytosol]
   Genes: SLC7A6
   Evidence: PMID 14770309, 14770310

734. MAR05930
   arginine [extracellular] + tyrosine [cytosol] => arginine [cytosol] + tyrosine [extracellular]
   Genes: SLC7A9 and SLC7A6 and SLC3A1
   Evidence: PMID 14770309, 14770310

735. MAR05863
   arginine [cytosol] + Na+ [extracellular] + tyrosine [extracellular] => arginine [extracellular] + Na+ [cytosol] + tyrosine [cytosol]
   Genes: SLC7A6
   Evidence: PMID 14770309, 14770310

736. MAR05931
   arginine [extracellular] + cysteine [cytosol] => arginine [cytosol] + cysteine [extracellular]
   Genes: SLC7A9 and SLC7A6 and SLC3A1
   Evidence: PMID 14770309, 14770310

737. MAR05868
   arginine [cytosol] + cysteine [extracellular] + Na+ [extracellular] => arginine [extracellular] + cysteine [cytosol] + Na+ [cytosol]
   Genes: SLC7A6
   Evidence: PMID 14770309, 14770310

738. MAR05932
   arginine [extracellular] + leucine [cytosol] => arginine [cytosol] + leucine [extracellular]
   Genes: SLC7A9 and SLC7A6 and SLC3A1
   Evidence: PMID 14770309, 14770310

739. MAR05873
   arginine [cytosol] + leucine [extracellular] + Na+ [extracellular] => arginine [extracellular] + leucine [cytosol] + Na+ [cytosol]
   Genes: SLC7A6 or SLC7A7 or SLC3A2
   Evidence: PMID 14770309, 14770310 Closed in the default model.

740. MAR05933
   arginine [extracellular] + proline [cytosol] => arginine [cytosol] + proline [extracellular]
   Genes: SLC7A9 and SLC7A6 and SLC3A1
   Evidence: PMID 14770309, 14770310

741. MAR05878
   arginine [cytosol] + Na+ [extracellular] + proline [extracellular] => arginine [extracellular] + Na+ [cytosol] + proline [cytosol]
   Genes: SLC7A6
   Evidence: PMID 14770309, 14770310

742. MAR05934
   arginine [extracellular] + asparagine [cytosol] => arginine [cytosol] + asparagine [extracellular]
   Genes: SLC7A9 and SLC7A6 and SLC3A1
   Evidence: PMID 14770309, 14770310

743. MAR05883
   arginine [cytosol] + asparagine [extracellular] + Na+ [extracellular] => arginine [extracellular] + asparagine [cytosol] + Na+ [cytosol]
   Genes: SLC7A6
   Evidence: PMID 14770309, 14770310

744. MAR05935
   arginine [extracellular] + valine [cytosol] => arginine [cytosol] + valine [extracellular]
   Genes: SLC7A9 and SLC7A6 and SLC3A1
   Evidence: PMID 14770309, 14770310

745. MAR05888
   arginine [cytosol] + Na+ [extracellular] + valine [extracellular] => arginine [extracellular] + Na+ [cytosol] + valine [cytosol]
   Genes: SLC7A6
   Evidence: PMID 14770309, 14770310

746. MAR05936
   arginine [extracellular] + threonine [cytosol] => arginine [cytosol] + threonine [extracellular]
   Genes: SLC7A9 and SLC7A6 and SLC3A1
   Evidence: PMID 14770309, 14770310

747. MAR05893
   arginine [cytosol] + Na+ [extracellular] + threonine [extracellular] => arginine [extracellular] + Na+ [cytosol] + threonine [cytosol]
   Genes: SLC7A6
   Evidence: PMID 14770309, 14770310

748. MAR05937
   arginine [extracellular] + homoserine [cytosol] => arginine [cytosol] + homoserine [extracellular]
   Genes: SLC7A9 and SLC7A6 and SLC3A1
   Evidence: PMID 14770309, 14770310

749. MAR05898
   arginine [cytosol] + homoserine [extracellular] + Na+ [extracellular] => arginine [extracellular] + homoserine [cytosol] + Na+ [cytosol]
   Genes: SLC7A6
   Evidence: PMID 14770309, 14770310

750. MAR05938
   arginine [extracellular] + isoleucine [cytosol] => arginine [cytosol] + isoleucine [extracellular]
   Genes: SLC7A9 and SLC7A6 and SLC3A1
   Evidence: PMID 14770309, 14770310

751. MAR05903
   arginine [cytosol] + isoleucine [extracellular] + Na+ [extracellular] => arginine [extracellular] + isoleucine [cytosol] + Na+ [cytosol]
   Genes: SLC7A6
   Evidence: PMID 14770309, 14770310

752. MAR08629
   arginine [extracellular] + Na+ [extracellular] => arginine [cytosol] + Na+ [cytosol]
   Genes: SLC6A14 Closed in the default model.

753. MAR06299
   arginine [cytosol] + lysine [mitochondria] + H+ [inner mitochondria] => arginine [mitochondria] + H+ [mitochondria] + lysine [cytosol]
   Genes: SLC25A2
   Evidence: PMID 14598172 Closed in the default model.

754. MAR06300
   arginine [mitochondria] + lysine [cytosol] + H+ [inner mitochondria] => arginine [cytosol] + H+ [mitochondria] + lysine [mitochondria]
   Genes: SLC25A2
   Evidence: PMID 14598172 Closed in the default model.

755. MAR06308
   arginine [cytosol] + ornithine [mitochondria] + H+ [inner mitochondria] => arginine [mitochondria] + H+ [mitochondria] + ornithine [cytosol]
   Genes: SLC25A15 or SLC25A2
   Evidence: PMID 14598172 Closed in the default model.

756. MAR06307
   arginine [mitochondria] + ornithine [cytosol] + H+ [inner mitochondria] => arginine [cytosol] + H+ [mitochondria] + ornithine [mitochondria]
   Genes: SLC25A15 or SLC25A2
   Evidence: PMID 14598172 Closed in the default model.

757. MAR06310
   arginine [cytosol] + histidine [mitochondria] + H+ [inner mitochondria] => arginine [mitochondria] + H+ [mitochondria] + histidine [cytosol]
   Genes: SLC25A2
   Evidence: PMID 14598172 Closed in the default model.

758. MAR06309
   arginine [mitochondria] + H+ [cytosol] + histidine [cytosol] => arginine [cytosol] + H+ [mitochondria] + histidine [mitochondria]
   Genes: SLC25A2
   Evidence: PMID 14598172 Closed in the default model.

759. MAR06312
   arginine [cytosol] + citrulline [mitochondria] + H+ [inner mitochondria] => arginine [mitochondria] + citrulline [cytosol] + H+ [mitochondria]
   Genes: SLC25A2
   Evidence: PMID 14598172 Closed in the default model.

760. MAR06311
   arginine [mitochondria] + citrulline [cytosol] + H+ [cytosol] => arginine [cytosol] + citrulline [mitochondria] + H+ [mitochondria]
   Genes: SLC25A2
   Evidence: PMID 14598172 Closed in the default model.

761. MAR06323
   arginine [cytosol] + H+ [inner mitochondria] => arginine [mitochondria] + H+ [mitochondria]
   Genes: SLC25A15 or SLC25A2
   Evidence: PMID 14598172, 18406340 Closed in the default model.

762. MAR06324
   arginine [mitochondria] + H+ [cytosol] => arginine [cytosol] + H+ [mitochondria]
   Genes: SLC25A15 or SLC25A2
   Evidence: PMID 14598172, 8132483 Closed in the default model.

763. Arginine Mitochondrial Transport via Ornithine Carrier (MAR00079), EC 4.3.2.1
   arginine [cytosol] + H+ [mitochondria] => arginine [mitochondria] + H+ [cytosol]
   Genes: SLC25A15 or SLC25A2
   Evidence: PMID 14598172 Closed in the default model.

764. Transport of Glutamine by Y+Lat1 Or Y+Lat2 with Symporter of H (MAR06897)
   arginine [cytosol] + glutamine [extracellular] + H+ [extracellular] => arginine [extracellular] + glutamine [cytosol] + H+ [cytosol]
   Genes: (SLC7A6 and SLC3A2) or (SLC7A7 and SLC3A2)
   Evidence: PMID 11546643, 18195088

765. MAR09592
   arginine [extracellular] + chloride [extracellular] + 2 Na+ [extracellular] => arginine [cytosol] + chloride [cytosol] + 2 Na+ [cytosol]
   Genes: SLC6A9 or SLC6A14 Closed in the default model.

766. Transport of L-Histidine by Y+Lat1 Or Y+Lat2 Transporters (MAR07102)
   arginine [cytosol] + histidine [extracellular] + Na+ [extracellular] => arginine [extracellular] + histidine [cytosol] + Na+ [cytosol]
   Genes: (SLC7A6 and SLC3A2) or (SLC7A7 and SLC3A2)
   Evidence: PMID 11546643, 18195088

767. Arginine Transport by B0At3 (MAR09871)
   arginine [extracellular] + chloride [extracellular] + Na+ [extracellular] => arginine [cytosol] + chloride [cytosol] + Na+ [cytosol]
   Genes: CLTRN and SLC6A18 Closed in the default model.

768. Transport of Histidine by Y+Lat1 Or Y+Lat2 with Symporter of H (MAR07105)
   arginine [cytosol] + H+ [extracellular] + histidine [extracellular] => arginine [extracellular] + H+ [cytosol] + histidine [cytosol]
   Genes: (SLC7A6 and SLC3A2) or (SLC7A7 and SLC3A2)
   Evidence: PMID 11546643, 18195088

769. Putrescine Export via Putrescine/Arginine Exchanger (MAR11804), EC 3.6.3.44
   arginine [extracellular] + putrescine [cytosol] => arginine [cytosol] + putrescine [extracellular]
   Genes: SLC7A7 and SLC3A2

770. Transport of Leucine by Y+Lat1 Or Y+Lat2 with Symporter of H (MAR07151)
   arginine [cytosol] + H+ [extracellular] + leucine [extracellular] => arginine [extracellular] + H+ [cytosol] + leucine [cytosol]
   Genes: (SLC7A6 and SLC3A2) or (SLC7A7 and SLC3A2)
   Evidence: PMID 11546643, 18195088

771. Transport by Y+Lat-2 into Extracellular Space (MAR11810)
   arginine [extracellular] + N1-acetylspermidine [cytosol] => arginine [cytosol] + N1-acetylspermidine [extracellular]
   Genes: SLC7A6 and SLC3A2
   Evidence: PMID 18660501

772. Transport of Methionine by Y+Lat1 Or Y+Lat2 with Symporter of H (MAR07153)
   arginine [cytosol] + H+ [extracellular] + methionine [extracellular] => arginine [extracellular] + H+ [cytosol] + methionine [cytosol]
   Genes: (SLC7A6 and SLC3A2) or (SLC7A7 and SLC3A2)
   Evidence: PMID 11546643, 18195088

773. MAR05073
   methionine [cytosol] => methionine [extracellular]
   Genes: (SLC7A8 and SLC3A2) or SLC7A2 or SLC7A5 or SLC36A1 or SLC7A1 or SLC43A1 or SLC7A7 or SLC7A3 or SLC43A2
   Evidence: PMID 12930836, 16288981, 911815, 10049700, 10574970, 11389679, 11557028, 11564694, 12824232, 14574404 Closed in the default model.

774. MAR05324
   methionine [extracellular] + Na+ [extracellular] => methionine [cytosol] + Na+ [cytosol]
   Genes: SLC6A15 or SLC38A1 or SLC38A2 or SLC38A4 or SLC6A19 or SLC22A5 or SLC6A14
   Evidence: PMID 12845534 Closed in the default model.

775. MAR05461
   glycine [cytosol] + methionine [extracellular] <=> glycine [extracellular] + methionine [cytosol]
   Genes: SLC7A5
   Evidence: PMID 14770309, 14770310

776. MAR05076
   glycine [extracellular] => glycine [cytosol]
   Genes: (SLC7A8 and SLC3A2) or SLC7A2 or SLC7A5 or SLC36A1 or SLC7A10 or SLC7A1 or SLC43A1 or SLC7A7 or SLC6A18 or SLC7A3 or SLC43A2
   Evidence: PMID 12930836, 16288981, 911815, 10049700, 10574970, 11389679, 11557028, 11564694, 12824232, 14574404 Closed in the default model.

777. MAR05459
   glutamine [cytosol] + glycine [extracellular] <=> glutamine [extracellular] + glycine [cytosol]
   Genes: SLC7A5
   Evidence: PMID 14770309, 14770310

778. MAR05308
   glutamine [extracellular] + Na+ [extracellular] => glutamine [cytosol] + Na+ [cytosol]
   Genes: SLC6A15 or SLC1A5 or SLC38A1 or SLC38A2 or SLC38A4 or SLC6A19 or SLC6A14
   Evidence: PMID 12845534, 10823827, 11452978, 15632147 Closed in the default model.

779. MAR05078
   glutamine [cytosol] => glutamine [extracellular]
   Genes: (SLC7A8 and SLC3A2) or SLC7A2 or SLC7A5 or SLC36A1 or SLC7A1 or SLC43A1 or SLC7A7 or SLC7A3 or SLC43A2
   Evidence: PMID 12930836, 16288981, 911815, 10049700, 10574970, 11389679, 11557028, 11564694, 12824232, 14574404 Closed in the default model.

780. MAR05310
   glutamine [extracellular] + H+ [cytosol] + 2 Na+ [extracellular] => glutamine [cytosol] + H+ [extracellular] + 2 Na+ [cytosol]
   Genes: SLC38A5 or SLC38A3 Closed in the default model.

781. MAR05487
   glutamine [cytosol] + serine [extracellular] <=> glutamine [extracellular] + serine [cytosol]
   Genes: SLC7A5 or SLC7A10 or SLC3A2
   Evidence: PMID 14770309, 14770310

782. MAR05488
   glutamine [cytosol] + methionine [extracellular] <=> glutamine [extracellular] + methionine [cytosol]
   Genes: SLC7A5
   Evidence: PMID 14770309, 14770310

783. MAR05489
   glutamine [cytosol] + tryptophan [extracellular] <=> glutamine [extracellular] + tryptophan [cytosol]
   Genes: SLC7A5
   Evidence: PMID 14770309, 14770310

784. MAR05490
   glutamine [cytosol] + phenylalanine [extracellular] <=> glutamine [extracellular] + phenylalanine [cytosol]
   Genes: SLC7A5
   Evidence: PMID 14770309, 14770310

785. MAR05491
   glutamine [cytosol] + tyrosine [extracellular] <=> glutamine [extracellular] + tyrosine [cytosol]
   Genes: SLC7A5
   Evidence: PMID 14770309, 14770310

786. MAR05492
   cysteine [cytosol] + glutamine [extracellular] <=> cysteine [extracellular] + glutamine [cytosol]
   Genes: (SLC7A10 and SLC3A2) or (SLC7A5 and SLC3A2)
   Evidence: PMID 14770309, 14770310

787. MAR05084
   cysteine [extracellular] => cysteine [cytosol]
   Genes: (SLC7A8 and SLC3A2) or SLC7A2 or SLC7A5 or SLC36A1 or SLC7A10 or SLC7A1 or SLC43A1 or SLC7A7 or SLC7A3 or SLC43A2
   Evidence: PMID 12930836, 16288981, 911815, 10049700, 10574970, 11389679, 11557028, 11564694, 12824232, 14574404 Closed in the default model.

788. MAR05465
   cysteine [cytosol] + glycine [extracellular] <=> cysteine [extracellular] + glycine [cytosol]
   Genes: (SLC7A8 and SLC3A2) or SLC7A5
   Evidence: PMID 14770309, 14770310

789. MAR05504
   cysteine [cytosol] + serine [extracellular] <=> cysteine [extracellular] + serine [cytosol]
   Genes: SLC7A5
   Evidence: PMID 14770309, 14770310

790. MAR05515
   cysteine [cytosol] + methionine [extracellular] <=> cysteine [extracellular] + methionine [cytosol]
   Genes: SLC7A5
   Evidence: PMID 14770309, 14770310

791. MAR05525
   cysteine [cytosol] + tryptophan [extracellular] <=> cysteine [extracellular] + tryptophan [cytosol]
   Genes: SLC7A5
   Evidence: PMID 14770309, 14770310

792. MAR05542
   cysteine [cytosol] + tyrosine [extracellular] <=> cysteine [extracellular] + tyrosine [cytosol]
   Genes: SLC7A5
   Evidence: PMID 14770309, 14770310

793. MAR05550
   cysteine [extracellular] + leucine [cytosol] => cysteine [cytosol] + leucine [extracellular]
   Genes: SLC7A9 and SLC3A1
   Evidence: PMID 14770309, 14770310 Closed in the default model.

794. MAR05534
   cysteine [cytosol] + phenylalanine [extracellular] => cysteine [extracellular] + phenylalanine [cytosol]
   Genes: SLC7A5 or ABCA1
   Evidence: PMID 14770309, 14770310 Closed in the default model.

795. MAR05551
   cysteine [cytosol] + proline [extracellular] <=> cysteine [extracellular] + proline [cytosol]
   Genes: SLC7A5
   Evidence: PMID 14770309, 14770310

796. MAR05552
   asparagine [cytosol] + cysteine [extracellular] <=> asparagine [extracellular] + cysteine [cytosol]
   Genes: SLC7A5
   Evidence: PMID 14770309, 14770310

797. MAR05088
   asparagine [extracellular] => asparagine [cytosol]
   Genes: (SLC7A8 and SLC3A2) or SLC7A2 or SLC7A5 or SLC36A1 or SLC7A1 or SLC43A1 or SLC7A7 or SLC7A3 or SLC43A2
   Evidence: PMID 12930836, 16288981, 911815, 10049700, 10574970, 11389679, 11557028, 11564694, 12824232, 14574404 Closed in the default model.

798. MAR05468
   asparagine [cytosol] + glycine [extracellular] <=> asparagine [extracellular] + glycine [cytosol]
   Genes: SLC7A5
   Evidence: PMID 14770309, 14770310

799. MAR05311
   asparagine [extracellular] + Na+ [extracellular] => asparagine [cytosol] + Na+ [cytosol]
   Genes: SLC6A15 or SLC38A1 or SLC38A2 or SLC38A4 or SLC6A14
   Evidence: PMID 12845534, 10823827, 11452978, 15632147 Closed in the default model.

800. MAR05495
   asparagine [cytosol] + glutamine [extracellular] <=> asparagine [extracellular] + glutamine [cytosol]
   Genes: SLC7A5
   Evidence: PMID 14770309, 14770310

801. MAR05313
   asparagine [extracellular] + H+ [cytosol] + 2 Na+ [extracellular] => asparagine [cytosol] + H+ [extracellular] + 2 Na+ [cytosol]
   Genes: SLC38A5 or SLC38A3 Closed in the default model.

802. MAR05507
   asparagine [cytosol] + serine [extracellular] <=> asparagine [extracellular] + serine [cytosol]
   Genes: SLC7A5
   Evidence: PMID 14770309, 14770310

803. MAR05518
   asparagine [cytosol] + methionine [extracellular] <=> asparagine [extracellular] + methionine [cytosol]
   Genes: SLC7A5
   Evidence: PMID 14770309, 14770310

804. MAR05545
   asparagine [cytosol] + tyrosine [extracellular] <=> asparagine [extracellular] + tyrosine [cytosol]
   Genes: SLC7A5
   Evidence: PMID 14770309, 14770310

805. MAR05558
   asparagine [cytosol] + leucine [extracellular] <=> asparagine [extracellular] + leucine [cytosol]
   Genes: SLC7A5
   Evidence: PMID 14770309, 14770310

806. MAR05563
   asparagine [cytosol] + proline [extracellular] <=> asparagine [extracellular] + proline [cytosol]
   Genes: SLC7A5
   Evidence: PMID 14770309, 14770310

807. MAR05568
   asparagine [cytosol] + valine [extracellular] <=> asparagine [extracellular] + valine [cytosol]
   Genes: SLC7A5
   Evidence: PMID 14770309, 14770310

808. MAR05569
   asparagine [cytosol] + threonine [extracellular] <=> asparagine [extracellular] + threonine [cytosol]
   Genes: SLC7A5
   Evidence: PMID 14770309, 14770310

809. MAR05570
   asparagine [cytosol] + homoserine [extracellular] <=> asparagine [extracellular] + homoserine [cytosol]
   Genes: SLC7A5
   Evidence: PMID 14770309, 14770310

810. MAR05571
   asparagine [cytosol] + isoleucine [extracellular] <=> asparagine [extracellular] + isoleucine [cytosol]
   Genes: SLC7A5
   Evidence: PMID 14770309, 14770310

811. MAR05752
   asparagine [extracellular] + glycine [cytosol] + Na+ [extracellular] => asparagine [cytosol] + glycine [extracellular] + Na+ [cytosol]
   Genes: SLC7A6
   Evidence: PMID 14770309, 14770310

812. MAR05528
   asparagine [cytosol] + tryptophan [extracellular] => asparagine [extracellular] + tryptophan [cytosol]
   Genes: SLC7A5 or ABCA1
   Evidence: PMID 14770309, 14770310 Closed in the default model.

813. MAR05754
   asparagine [extracellular] + glutamine [cytosol] + Na+ [extracellular] => asparagine [cytosol] + glutamine [extracellular] + Na+ [cytosol]
   Genes: SLC7A6 or SLC1A5
   Evidence: PMID 14770309, 14770310

814. MAR05537
   asparagine [cytosol] + phenylalanine [extracellular] => asparagine [extracellular] + phenylalanine [cytosol]
   Genes: SLC7A5 or ABCA1
   Evidence: PMID 14770309, 14770310 Closed in the default model.

815. MAR05755
   asparagine [extracellular] + Na+ [extracellular] + serine [cytosol] => asparagine [cytosol] + Na+ [cytosol] + serine [extracellular]
   Genes: SLC7A6 or SLC1A5
   Evidence: PMID 14770309, 14770310